BiGGr 562_61488: Nucleotide Metabolism
Organism: Escherichia coli (genome 562.61488)
9 reactions and 9 genes.
The model file names no subsystems; reactions are grouped by the subsystem or pathway that their identifiers have in BiGG, VMH, KEGG or MetaCyc, so a group may be only a fragment of its pathway.

1. cytidine kinase (GTP) (CYTDK2_1)
   cytidine + GTP(4-) -> cytidine 5'-monophosphate(2-) + GDP(3-) + hydron  (cytosol)
   Genes: EEGBOGML_01795

2. deoxyuridine phosphorylase (DURIPP_1)
   2'-deoxyuridine + hydrogenphosphate <-> 2-deoxy-alpha-D-ribose 1-phosphate(2-) + uracil  (cytosol)
   Genes: EEGBOGML_00732 or EEGBOGML_00734

3. purine-nucleoside phosphorylase (Deoxyadenosine) (PUNP2_1)
   2'-deoxyadenosine + hydrogenphosphate <-> 2-deoxy-alpha-D-ribose 1-phosphate(2-) + adenine  (cytosol)
   Genes: EEGBOGML_00734

4. uridine kinase (ATP:Uridine) (URIK1_1)
   ATP(4-) + uridine -> ADP(3-) + hydron + uridine 5'-monophosphate(2-)  (cytosol)
   Genes: EEGBOGML_01795

5. Nucleoside triphosphate pyrophosphorylase (gtp) (NTPP2_1)
   GTP(4-) + water -> guanosine 5'-monophosphate(2-) + hydron + diphosphate(3-)  (cytosol)
   Genes: EEGBOGML_00854 or EEGBOGML_03933

6. ADPribose diphosphatase (ADPRDP_1)
   ADP-D-ribose(2-) + water -> adenosine 5'-monophosphate(2-) + 2 hydron + D-ribofuranose 5-phosphate(2-)  (cytosol)
   Genes: EEGBOGML_04664 or EEGBOGML_04313

7. Nucleoside triphosphate pyrophosphorylase (itp) (NTPP9_1)
   water + ITP(4-) -> hydron + IMP(2-) + diphosphate(3-)  (cytosol)
   Genes: EEGBOGML_04116

8. Nucleoside triphosphate pyrophosphorylase (xtp) (NTPP11_1)
   water + XTP(4-) -> hydron + diphosphate(3-) + 5'-xanthylate(2-)  (cytosol)
   Genes: EEGBOGML_04116

9. pyridoxamine kinase (ATPX5P)
   ATP(4-) + pyridoxaminium(1+) -> ADP(3-) + hydron + pyridoxamine 5'-phosphate(1-)  (cytosol)
   Genes: EEGBOGML_03531